Urea cycle in Staphylococcus aureus M0340
Subsystem of AGORA2 Staphylococcus aureus M0340, a genome-scale metabolic model of Staphylococcus aureus M0340, version 2.01. It holds 6 reactions and 7 genes.

1. N-acetylglutamate synthase, EC 2.3.1.1
   Acetyl-CoA + L-glutamate → N-acetyl-L-glutamate(2-) + CoA + H+  (cytosol)
   Genes: 1157024.3.843_19_1.peg or 1157024.3.843_19_1.peg
   MetaNetX MNXR30582

2. Acetylornithine deacetylase, reversible, EC 3.5.1.14, 3.5.1.16
   N(2)-acetyl-L-ornithine + H2O ⇌ Acetate + Ornithine  (cytosol)
   Genes: 1157024.3.1560.peg or 1157024.3.845_8.peg
   MetaNetX MNXR30607

3. ornithine carbamoyltransferase, EC 2.1.3.3
   Carbamoyl phosphate + Ornithine ⇌ L-citrulline + H+ + phosphate  (cytosol)
   Genes: 1157024.3.1828_21.peg or 1157024.3.599_21.peg
   MetaNetX MNXR51003

4. N-acetyl-g-glutamyl-phosphate reductase, EC 1.2.1.38
   2-acetamido-5-oxopentanoate + NADP+ + phosphate ⇌ N-acetyl-L-gamma-glutamyl phosphate(3-) + H+ + NADPH  (cytosol)
   Genes: 1157024.3.842.peg
   MetaNetX MNXR571

5. Arginase, EC 3.5.3.1
   L-arginine + H2O → Ornithine + Urea  (cytosol)
   Genes: SYQ_RS03870
   Rhea 20572; KEGG R00551; MetaNetX MNXR95945

6. Spermidine Synthase, EC 2.5.1.16
   S-Adenosylmethioninamine + Putrescine → 5-Methylthioadenosine + H+ + Spermidine  (cytosol)
   KEGG R01920; MetaNetX MNXR95860